A KEGG organism pathway
Organism: Microbacterium sp. HA-8 (Prokaryotes > Bacteria > Actinomycetota > Microbacterium)
Genes are placed on KEGG's reference pathway by orthology. The organism may not use every step.

[Reaction sequence 1 (genes listed for only part of it)]
1) Sulfate => Adenylyl sulfate. ATP + Sulfate <=> Diphosphate + Adenylyl sulfate (R00529, EC 2.7.7.4). Catalysed by sulfate adenylyltransferase subunit 1: AB2L57_16860; sulfate adenylyltransferase subunit 2: cysD (AB2L57_16855).
2) Adenylyl sulfate => 3'-Phosphoadenylyl sulfate. Reaction R00509. No gene is listed for this step.
3) 3'-Phosphoadenylyl sulfate => Sulfite. Thioredoxin + 3'-Phosphoadenylyl sulfate <=> Thioredoxin disulfide + Sulfite + Adenosine 3',5'-bisphosphate (R02021, EC 1.8.4.8). Catalysed by phosphoadenosine phosphosulfate reductase: AB2L57_16850.
4) Sulfite => Hydrogen sulfide. Hydrogen sulfide + 6 Oxidized ferredoxin + 3 H2O <=> Sulfite + 6 Reduced ferredoxin + 6 H+ (R00859, EC 1.8.7.1). Catalysed by sulfite reductase (ferredoxin): AB2L57_16845.

[Further reactions]
* Hydrogen sulfide => L-Cysteine. O-Acetyl-L-serine + Hydrogen sulfide <=> L-Cysteine + Acetate (R00897, EC 2.5.1.47). Catalysed by cysteine synthase: cysK (AB2L57_12840).

Name of this pathway: Sulfur cycle - Microbacterium sp. HA-8
KEGG pathway mici01320
Class: Pathway map

[Modules complete in this genome]
* Cysteine biosynthesis, serine => cysteine (M00021)
